N-GLYCAN METABOLISM in an organism or community that the file does not name
Subsystem of reduced_model_S27 (LewisLabUCSD/iCHO3K), a genome-scale metabolic model of an organism or community that the file does not name. It holds 29 reactions and 29 genes.

- udpgalactose + d-galactosyl-n-acylsphingosine => H+ + udp c9h11n2o12p2 + digalactosylceramide in the Golgi apparatus. UDP-GlcNAc:betaGal beta-1,3-N-acetylglucosaminyltransferase 3, Golgi apparatus, encoded by A4galt.
- gdp-d-mannose + alpha-d-mannosyl-beta-d-mannosyl-diacylchitobiosyldiphosphodolichol => H+ + gdp c10h12n5o11p2 + (alpha-d-mannosyl)2-beta-d-mannosyl-diacetylchitobiosyldiphosphodolichol in the cytosol. Glycolipid 1,6-alpha-D-mannosyltransferase (CHO), no gene assigned.
- gdp-d-mannose + (alpha-d-mannosyl)2-beta-d-mannosyl-diacetylchitobiosyldiphosphodolichol => H+ + gdp c10h12n5o11p2 + (alpha-d-mannosyl)3-beta-d-mannosyl-diacetylchitodiphosphodolichol in the cytosol. Glycolipid 1,2-alpha-D-mannosyltransferase, encoded by Alg11 or LOC100765573.
- gdp-d-mannose + (alpha-d-mannosyl)3-beta-d-mannosyl-diacetylchitodiphosphodolichol => H+ + gdp c10h12n5o11p2 + (alpha-d-mannosyl)4-beta-d-mannosyl-diacetylchitobiosyldiphosphodolichol in the cytosol. Glycolipid 1,2-alpha-D-mannosyltransferase, encoded by Alg11 or LOC100765573.
- gdp-d-mannose + (glcnac)2 (man)4 (pp-dol)1 <=> gdp c10h12n5o11p2 + (alpha-d-mannosyl)4-beta-d-mannosyl-diacetylchitobiosyldiphosphodolichol in the cytosol. GAUGE-R06128, no gene assigned.
- h2o + n-acetyl-beta-d-glucosaminyl-1,2-alpha-d-mannosyl-1,3-(n-acetyl-beta-d-glucosaminyl-1,2-alpha-d-mannosyl-1,6)-(n-acetyl-beta-d-glucosaminyl-1,4)-beta-d-mannosyl-1,4-n-acetyl-beta-d-glucosaminyl-r => n2m2nmasn (w/o peptide linkage) + protein-linked asparagine residue (n-glycosylation site) in the lysosome. glycosylasparaginase, lysosomal, encoded by Aga.
- h2o + n2m2nmasn (w/o peptide linkage) => n-acetyl-d-glucosamine + reducing glcnac removed form of n2m2nmasn (w/o peptide) in the lysosome. endo-beta-N-acetylglucosaminidase, lysosomal, no gene assigned.
- 3 h2o + reducing glcnac removed form of n2m2nmasn (w/o peptide) => 3 n-acetyl-d-glucosamine + (alpha-d-mannosyl)2-beta-d-mannosyl-n-acetylglucosamine in the lysosome. beta-N-acetylhexosaminidase, lysosomal, encoded by LOC100756663 or LOC100756951 or LOC100766960 or Hexa or Hexd.
- 2 h2o + (alpha-d-mannosyl)2-beta-d-mannosyl-n-acetylglucosamine => 2 d-mannose + beta-1,4-mannose-n-acetylglucosamine in the lysosome. alpha-mannosidase, lysosomal, encoded by Man2b1 or Man2b2.
- h2o + beta-1,4-mannose-n-acetylglucosamine => n-acetyl-d-glucosamine + d-mannose in the lysosome. beta-mannosidase, lysosomal, encoded by Manba or LOC103159932.
- h2o + de-fuc form of pa6 => de-fuc form of pa6 (w/o peptide linkage) + protein-linked asparagine residue (n-glycosylation site) in the lysosome. glycosylasparaginase, lysosomal, encoded by Aga.
- h2o + de-fuc form of pa6 (w/o peptide linkage) => n-acetyl-d-glucosamine + de-fuc, reducing glcnac removed form of pa6 (w/o peptide linkage) in the lysosome. endo-beta-N-acetylglucosaminidase, lysosomal, no gene assigned.
- 2 h2o + de-fuc, reducing glcnac removed form of pa6 (w/o peptide linkage) => de-fuc, reducing glcnac removed, de-sia form of pa6 (w/o peptide linkage) + 2 n-acetylneuraminate in the lysosome. sialidase, lysosomal, encoded by Galns and Glb1 and Neu1 and Ctsa.
- 2 h2o + de-fuc, reducing glcnac removed, de-sia form of pa6 (w/o peptide linkage) => de-fuc, reducing glcnac removed, de-sia, de-gal form of pa6 (w/o peptide linkage) + 2 d-galactose in the lysosome. beta-galactosidase, lysosomal, encoded by (Galns and Glb1 and Ctsa) or (Glb1 and Ctsa).
- 2 h2o + de-fuc, reducing glcnac removed, de-sia, de-gal form of pa6 (w/o peptide linkage) => 2 n-acetyl-d-glucosamine + (alpha-d-mannosyl)2-beta-d-mannosyl-n-acetylglucosamine in the lysosome. beta-N-acetylhexosaminidase, lysosomal, encoded by LOC100756663 or LOC100756951 or LOC100766960 or Hexa or Hexd.
- gdp-d-mannose + alpha-d-mannosyl-beta-d-mannosyl-diacylchitobiosyldiphosphodolichol <=> gdp c10h12n5o11p2 + (glcnac)2 (man)3 (pp-dol)1 in the cytosol. GAUGE-R06238, encoded by Alg2.
- 2 gdp-d-mannose + (glcnac)2 (man)3 (pp-dol)1 <=> 2 H+ + 2 gdp c10h12n5o11p2 + (glcnac)2 (man)4 (pp-dol)1 in the cytosol. GDP-Man:Man3GlcNAc2-PP-dolichol alpha-1,2-mannosyltransferase (EC 2.4.1.131), encoded by LOC100765573 or Alg11.
- udp-n-acetyl-d-glucosamine + nmser => udp c9h11n2o12p2 + n2mser in the Golgi apparatus. Mannosyl (Alpha-1,6-)-Glycoprotein Beta-1,6-N-Acetyl-Glucosaminyltransferase, encoded by Mgat5b.
- cmp-n-acetylneuraminate + galactosyl, n-acetylglucosaminyl, fucosyl-polypeptide => cmp c9h12n3o8p + n-acetylneuraminate, galactosyl, n-acetylglucosaminyl, fucosyl-polypeptide in the Golgi apparatus. CMP-N-acetylneuraminate:beta-D-galactosyl-(1->4)-N-acetyl-beta-D-glucosamine alpha-(2->6)-N-acetylneuraminyltransferase, encoded by St6gal1 or St6gal2.
- dolichyl beta-d-glucosyl phosphate [cytosol] => dolichyl beta-d-glucosyl phosphate [endoplasmic reticulum]. Dolichyl beta-D-glucosyl phosphate flippase (CHO), no gene assigned.
- h2o + dolichyl beta-d-glucosyl phosphate => H+ + d-glucose + dolichyl phosphate(2-) in the endoplasmic reticulum. Dolichyl-beta-D-glucosyl-phosphate dolichylphosphohydrolase (CHO), no gene assigned.
- dolichyl phosphate(2-) [endoplasmic reticulum] => dolichyl phosphate(2-) [cytosol]. dolichol phosphate flippase (CHO), no gene assigned.
- gdp-d-mannose + dolichyl phosphate(2-) => gdp c10h12n5o11p2 + dolichyl phosphate d-mannose in the cytosol. Dolichyl-phosphate D-mannosyltransferase (CHO), encoded by Dpm3 and Dpm2 and Dpm1.
- dolichyl phosphate d-mannose [cytosol] => dolichyl phosphate d-mannose [endoplasmic reticulum]. dolichol-phosphate mannose flippase (CHO), no gene assigned.
- dolichyl phosphate(2-) + udpglucose => udp c9h11n2o12p2 + dolichyl beta-d-glucosyl phosphate in the cytosol. UDPglucose:dolichyl-phosphate beta-D-glucosyltransferase (CHO) (EC 2.4.1.117), encoded by Alg5.
- 7 isopentenyl diphosphate + farnesyl diphosphate => 7 diphosphate + all trans decaprenyl diphosphate in the cytosol. decaprenyl-diphosphate synthase (EC 2.5.1.91), encoded by Pdss1 and Pdss2.
- isopentenyl diphosphate + farnesyl diphosphate => diphosphate + trans,trans,cis-geranylgeranyl diphosphate in the cytosol. farnesyltranstransferase (trans,trans,cis-geranylgeranyl diphosphate-generating) (EC 2.5.1.-), encoded by Ggps1.
- diphosphate + trans,trans,cis-geranylgeranyl diphosphate <=> dimethylallyl diphosphate + farnesyl diphosphate in the cytosol. (2E, 6E)-Farnesyl Diphosphate Synthase, encoded by Ggps1 or Fdps.
- dimethylallyl diphosphate [cytosol] + isopentenyl diphosphate [cytosol] <=> diphosphate [mitochondrion] + geranyl diphosphate [cytosol]. GAUGE-R01658, encoded by Fdps or Ggps1.